Path2Models BMID000000141540: Dioxin degradation
Organism: Moranella endobia (strain PCIT)
1 reaction.
The model assigns no subsystems; reactions are grouped by the KEGG pathway of their KEGG reaction, so a group may be only a fragment of its pathway. Arrows are two-way because the pipeline did not curate directions.

reaction | equation | compartment | EC | gene rule | PMID
MNXR353_i: acetaldehyde:NAD+ oxidoreductase (CoA-acetylating) | H(+) + NADH(2-) + acetyl-CoA(4-) <-> CoA + acetaldehyde + NAD(+) | intracellular | 1.2.1.10 | - | -